Path2Models BMID000000140598: Propanoate metabolism
Organism: Natranaerobius thermophilus (strain ATCC BAA-1301 / DSM 18059 / JW/NM-WN-LF)
14 reactions and 19 genes.
The model assigns no subsystems; reactions are grouped by the KEGG pathway of their KEGG reaction, so a group may be only a fragment of its pathway. Arrows are two-way because the pipeline did not curate directions.

reaction | equation | compartment | EC | gene rule | PMID
MNXR3520_i: glycerone-phosphate phosphate-lyase (methylglyoxal-forming) | methylglyoxal + phosphate <-> glycerone phosphate | intracellular | 4.2.3.3 | Nther_0707 or MetaCyc_GHRL_733_MONOMER | -
MNXR358_i: Acetyl-CoA:carbon-dioxide ligase (ADP-forming) | H(+) + malonyl-CoA(5-) + ADP + phosphate <-> acetyl-CoA(4-) + ATP + bicarbonate | intracellular | 6.4.1.2 | Nther_0844 or Nther_0845 or Nther_0846 | -
MNXR341_i: Acetyl-CoA:acetyl-CoA C-acetyltransferase | CoA + acetoacetyl-CoA(4-) <-> 2 acetyl-CoA(4-) | intracellular | 2.3.1.16, 2.3.1.9 | Nther_1908 | -
MNXR8460_i: Acetyl-CoA:propanoate CoA-transferase | acetate + propionyl-CoA(4-) <-> acetyl-CoA(4-) + propionate | intracellular | 2.8.3.1 | Nther_2599 | -
MNXR340_i: Acetoacetyl-CoA:acetate CoA-transferase | acetoacetate + acetyl-CoA(4-) <-> acetoacetyl-CoA(4-) + acetate | intracellular | 2.8.3.8 | Nther_1909 or Nther_1910 or Nther_2248 | -
MNXR4375_i: ATP:propanoate phosphotransferase | ATP + propionate <-> propanoyl phosphate + ADP | intracellular | 2.7.2.1, 2.7.2.15 | Nther_2303 | -
MNXR4501_i: propanoyl-CoA:phosphate propanoyltransferase | CoA + propanoyl phosphate <-> propionyl-CoA(4-) + phosphate | intracellular | 2.3.1.8, 2.3.1.n10 | Nther_1614 | -
MNXR3938_i: propanoyl-CoA:formate C-propanoyltransferase | formate + propionyl-CoA(4-) <-> CoA + 2-oxobutanoate | intracellular | 2.3.1.54 | Nther_2476 | -
MNXR8529_i: 1-aminocyclopropane-1-carboxylate aminohydrolase (isomerizing) | NH4(+) + 2-oxobutanoate <-> 1-aminocyclopropanecarboxylic acid zwitterion + H2O | intracellular | 3.5.99.7 | MetaCyc_GHRL_336_MONOMER | -
MNXR14826_i: lactoyl-CoA:propanoate CoA-transferase | (S)-lactate + propionyl-CoA(4-) <-> lactoyl-CoA(4-) + propionate | intracellular | 2.8.3.1 | Nther_2599 | -
MNXR4958_i: Succinate:CoA ligase (ADP-forming) | ADP + phosphate + succinyl-CoA(5-) <-> CoA + succinate(2-) + ATP | intracellular | 6.2.1.4, 6.2.1.5 | Nther_2395 or Nther_2396 | -
MNXR55927_i: Succinate:CoA ligase (GDP-forming) | H(+) + CoA + succinate(2-) + GTP <-> GDP(2-) + phosphate + succinyl-CoA(5-) | intracellular | 6.2.1.4 | Nther_2395 or Nther_2396 | -
MNXR3604_i: (R)-Methylmalonyl-CoA CoA-carbonylmutase | succinyl-CoA(5-) <-> (R)-methylmalonyl-CoA(5-) | intracellular | 5.4.99.2 | Nther_1486 or Nther_1487 | -
MNXR3601_i: Methylmalonyl-CoA epimerase | (R)-methylmalonyl-CoA(5-) <-> (S)-methylmalonyl-CoA(5-) | intracellular | 5.1.99.1 | Nther_1488 | -

Genes: Nther_2395, Nther_2396, Nther_1908, Nther_1486, Nther_1487, Nther_1488, Nther_0707, MetaCyc_GHRL_733_MONOMER, Nther_2599, Nther_0844, Nther_0845, Nther_0846, Nther_1614, Nther_2476, Nther_2303, Nther_1909, Nther_1910, Nther_2248, MetaCyc_GHRL_336_MONOMER